One subsystem of Rhizobium_leguminosarum_2A1_SEED_model (elenagasl/regolith-fertilization-models), a genome-scale metabolic model of Rhizobium leguminosarum: 8 reactions and 7 genes.
The model file names no subsystems; reactions are grouped by the subsystem or pathway that their identifiers have in BiGG, VMH, KEGG or MetaCyc, so a group may be only a fragment of its pathway.

1. 6-Amino-2-oxohexanoate cyclation
   2-Oxo-6-aminocaproate => H2O + H+ + delta1-Piperideine-2-carboxylate  (cytosol_0)
   Genes: unknown gene

2. Butanoyl-CoA:(acceptor) 2,3-oxidoreductase, EC 1.3.1.44, 1.3.8.1
   NADH + H+ + Crotonyl-CoA => NAD + Butyryl-CoA  (cytosol_0)
   Genes: fig|384.1066.peg.248

3. rxn06515, EC 2.1.1.43, 2.1.1.59, 2.1.1.60
   S-Adenosyl-L-methionine + Protein lysine <=> S-Adenosyl-homocysteine + H+ + Protein N6-methyl-L-lysine  (cytosol_0)
   Genes: fig|384.1066.peg.823

4. S-Adenosyl-L-methionine:cytochrome-c-L-lysine N6-methyltransferase, EC 2.1.1.43, 2.1.1.59, 2.1.1.60
   S-Adenosyl-L-methionine + Protein N6,N6-dimethyl-L-lysine <=> S-Adenosyl-homocysteine + Protein N6,N6,N6-trimethyl-L-lysine  (cytosol_0)
   Genes: fig|384.1066.peg.823

5. S-Adenosyl-L-methionine:cytochrome-c-L-lysine N6-methyltransferase, EC 2.1.1.43, 2.1.1.59, 2.1.1.60
   S-Adenosyl-L-methionine + Protein N6-methyl-L-lysine <=> S-Adenosyl-homocysteine + H+ + Protein N6,N6-dimethyl-L-lysine  (cytosol_0)
   Genes: fig|384.1066.peg.823

6. N2 D 1 carboxylethyl L lysine NADP plus oxidoreductase L lysine forming, EC 1.5.1.16
   H2O + NADP + Lysopine <=> NADPH + Pyruvate + L-Lysine + H+  (cytosol_0)
   Genes: fig|384.1066.peg.7834 or fig|384.1066.peg.7246 or fig|384.1066.peg.5202

7. L-Lysine 2,3-aminomutase, EC 5.4.3.2
   L-Lysine <=> L-beta-Lysine  (cytosol_0)
   Genes: fig|384.1066.peg.1162

8. lysine racemase, EC 5.1.1.5, 5.1.1.9
   L-Lysine <=> D-Lysine  (cytosol_0)
   Genes: fig|384.1066.peg.2010

Subsystem: Lysine degradation